# Lysine biosynthesis - Chlamydia trachomatis D/SotonD5
KEGG pathway ctro00300
Organism: Chlamydia trachomatis D/SotonD5 (Prokaryotes > Bacteria > Chlamydiota > Chlamydia)
Genes are placed on KEGG's reference pathway by orthology. The organism may not use every step.
Class: Metabolism > Amino acid metabolism

## Lysine biosynthesis, DAP aminotransferase pathway, aspartate => lysine (module M00527, partly present)
1. L-Aspartate => 4-Phospho-L-aspartate. ATP + L-Aspartate <=> ADP + 4-Phospho-L-aspartate (R00480, EC 2.7.2.4). Catalysed by aspartate kinase: SOTOND5_00380.
2. 4-Phospho-L-aspartate => L-Aspartate 4-semialdehyde. L-Aspartate 4-semialdehyde + Orthophosphate + NADP+ <=> 4-Phospho-L-aspartate + NADPH + H+ (R02291, EC 1.2.1.11). Catalysed by aspartate-semialdehyde dehydrogenase: SOTOND5_00381.
3. L-Aspartate 4-semialdehyde => (2S,4S)-4-Hydroxy-2,3,4,5-tetrahydrodipicolinate. L-Aspartate 4-semialdehyde + Pyruvate <=> (2S,4S)-4-Hydroxy-2,3,4,5-tetrahydrodipicolinate + H2O (R10147, EC 4.3.3.7). Catalysed by 4-hydroxy-tetrahydrodipicolinate synthase: SOTOND5_00379.
4. (2S,4S)-4-Hydroxy-2,3,4,5-tetrahydrodipicolinate => 2,3,4,5-Tetrahydrodipicolinate. 2,3,4,5-Tetrahydrodipicolinate + NAD+ + H2O <=> (2S,4S)-4-Hydroxy-2,3,4,5-tetrahydrodipicolinate + NADH + H+ (R04198, EC 1.17.1.8). Catalysed by 4-hydroxy-tetrahydrodipicolinate reductase: SOTOND5_00382. Alternatively: 2,3,4,5-Tetrahydrodipicolinate + NADP+ + H2O <=> (2S,4S)-4-Hydroxy-2,3,4,5-tetrahydrodipicolinate + NADPH + H+ (R04199, EC 1.17.1.8). Catalysed by 4-hydroxy-tetrahydrodipicolinate reductase: SOTOND5_00382.
5. 2,3,4,5-Tetrahydrodipicolinate <=> LL-2,6-Diaminoheptanedioate. LL-2,6-Diaminoheptanedioate + 2-Oxoglutarate <=> 2,3,4,5-Tetrahydrodipicolinate + L-Glutamate + H2O (R07613, EC 2.6.1.83). Catalysed by LL-diaminopimelate aminotransferase: SOTOND5_00409.
6. LL-2,6-Diaminoheptanedioate <=> meso-2,6-Diaminoheptanedioate (R02735, EC 5.1.1.7). Catalysed by diaminopimelate epimerase: SOTOND5_00454.
7. meso-2,6-Diaminoheptanedioate => L-Lysine. Reaction R00451. No gene is listed for this step.

## Further reactions
  meso-2,6-Diaminoheptanedioate => UDP-N-acetylmuramoyl-L-alanyl-gamma-D-glutamyl-meso-2,6-diaminopimelate. ATP + UDP-N-acetylmuramoyl-L-alanyl-D-glutamate + meso-2,6-Diaminoheptanedioate <=> ADP + Orthophosphate + UDP-N-acetylmuramoyl-L-alanyl-gamma-D-glutamyl-meso-2,6-diaminopimelate (R02788, EC 6.3.2.13). Catalysed by UDP-N-acetylmuramoyl-L-alanyl-D-glutamate--2,6-diaminopimelate ligase: SOTOND5_00278.
  UDP-N-acetylmuramoyl-L-alanyl-gamma-D-glutamyl-meso-2,6-diaminopimelate => UDP-N-acetylmuramoyl-L-alanyl-D-glutamyl-6-carboxy-L-lysyl-D-alanyl-D-alanine. ATP + UDP-N-acetylmuramoyl-L-alanyl-gamma-D-glutamyl-meso-2,6-diaminopimelate + D-Alanyl-D-alanine <=> ADP + Orthophosphate + UDP-N-acetylmuramoyl-L-alanyl-D-glutamyl-6-carboxy-L-lysyl-D-alanyl-D-alanine (R04617, EC 6.3.2.10). Catalysed by UDP-N-acetylmuramoyl-tripeptide--D-alanyl-D-alanine ligase: SOTOND5_00809.
